One subsystem of 777.26 (emmamglass/Bacterial_Pathogens_GENRE_Database), a genome-scale metabolic model of Coxiella burnetii: 3 reactions and 5 genes.
The model file names no subsystems; reactions are grouped by the subsystem or pathway that their identifiers have in BiGG, VMH, KEGG or MetaCyc, so a group may be only a fragment of its pathway.
The model names genes by KEGG entries, such as cbs:COXBURSA331_A1431. These are probably homologs, not this organism's own genes.

1. ATP:carbamate phosphotransferase, EC 2.7.2.2
   Carbamate + ATP ⇌ ADP + Carbamoylphosphate  (cytosol)
   Genes: haxi:HAALTHF_04080n or cbs:COXBURSA331_A1431 or cbu:CBU_1281

2. Nitrous-Oxide:Ferricytochrome-C Oxidoreductase, EC 1.7.2.5
   2 NO + AH2 ⇌ Nitrous oxide + H2O + A  (cytosol)
   Genes: snl:BJD96_07250

3. reduced ferredoxin:dinitrogen oxidoreductase (ATP-hydrolysing), EC 1.18.6.1
   N2 + 16 H2O + 16 ATP + 8 Reducedferredoxin ⇌ H2 + 16 ADP + 16 Phosphate + 2 NH3 + 6 H+ + 8 Oxidizedferredoxin  (cytosol)
   Genes: dhd:Dhaf_1815

Genes: haxi:HAALTHF_04080n, cbs:COXBURSA331_A1431, cbu:CBU_1281, snl:BJD96_07250, dhd:Dhaf_1815

Subsystem: Nitrogen metabolism